BT (mendessoares/MMinte): Alternate Carbon Metabolism
Organism: Bacteroides thetaiotaomicron VPI-5482
57 reactions and 76 genes.
The model file names no subsystems; reactions are grouped by the subsystem or pathway that their identifiers have in BiGG, VMH, KEGG or MetaCyc, so a group may be only a fragment of its pathway.

reaction | equation | compartment | EC | gene rule | PMID
12PPDt: S-Propane-1,2-diol facilitated transport | (S)-Propane-1,2-diol [extracellular space] ⇌ (S)-Propane-1,2-diol [cytosol] | several | - | - | -
LCARS: lactaldehyde reductase (S-propane-1,2-diol forming) | H+ + lald-L + NADH ⇌ (S)-Propane-1,2-diol + NAD+ | cytosol | 1.1.1.77 | BT_3767 | -
A5PISO: arabinose-5-phosphate isomerase | ru5p-D ⇌ D-Arabinose 5-phosphate | cytosol | 5.3.1.13 | BT_3306 | -
ADNUC: adenosine hydrolase | Adenosine + H2O → Adenine + rib-D | cytosol | 3.2.2.1, 3.2.2.7, 3.2.2.8 | BT_2808 | -
RBK: ribokinase | ATP C10H12N5O13P3 + rib-D → ADP C10H12N5O10P2 + H+ + Alpha-D-Ribose 5-phosphate | cytosol | 2.7.1.15 | BT_2799 or BT_3576 or (BT_2803 and BT_2804) | -
AGDC: N-acetylglucosamine-6-phosphate deacetylase | N-Acetyl-D-glucosamine 6-phosphate + H2O → Acetate + D-Glucosamine 6-phosphate | cytosol | 3.5.1.25 | BT_0675 or BT_0676 or BT_3588 | -
G6PDA: glucosamine-6-phosphate deaminase | D-Glucosamine 6-phosphate + H2O → D-Fructose 6-phosphate + Ammonium | cytosol | 3.5.99.6 | BT_0258 or BT_3587 or BT_3601 or BT_4127 | -
MAN6PI: mannose-6-phosphate isomerase | D-Mannose 6-phosphate ⇌ D-Fructose 6-phosphate | cytosol | 5.3.1.8 | BT_0373 | -
ALCD19: alcohol dehydrogenase (glycerol) | D-Glyceraldehyde + H+ + NADH ⇌ Glycerol + NAD+ | cytosol | 1.1.1.21, 1.1.1.72 | BT_0535 or BT_4512 | -
ALTRH: altronate hydrolase | D-Altronate → 2-Dehydro-3-deoxy-D-gluconate + H2O | cytosol | 4.2.1.7 | BT_0486 | -
ARAI: L-arabinose isomerase | arab-L ⇌ rbl-L | cytosol | 5.3.1.4, 5.3.1.5 | BT_0351 | -
RBK_L1: L-ribulokinase (L-ribulose) | ATP C10H12N5O13P3 + rbl-L → ADP C10H12N5O10P2 + H+ + ru5p-L | cytosol | 2.7.1.16 | BT_0350 | -
RBP4E: L-ribulose-phosphate 4-epimerase | ru5p-L ⇌ xu5p-D | cytosol | 5.1.3.4 | BT_0353 | -
DGC3D: 2-deoxy-D-gluconate 3-dehydrogenase | 2-Deoxy-D-gluconate + NAD+ → 3-Dehydro-2-deoxy-D-gluconate + H+ + NADH | cytosol | 1.1.1.125 | BT_3232 or BT_1015 | -
FCI: L-fucose isomerase | fuc-L ⇌ fcl-L | cytosol | 5.3.1.3 | BT_1273 | -
FCLK: L-fuculokinase | ATP C10H12N5O13P3 + fcl-L → ADP C10H12N5O10P2 + L-Fuculose 1-phosphate + H+ | cytosol | 2.7.1.51 | BT_1275 | -
FCLPA: L-fuculose 1-phosphate aldolase | L-Fuculose 1-phosphate ⇌ Dihydroxyacetone phosphate + lald-L | cytosol | 4.1.2.17 | BT_1274 | -
ALKP: alkaline phosphatase | Dihydroxyacetone phosphate + H2O → Dihydroxyacetone + Phosphate | cytosol | 3.1.3, 3.1.3.1, 3.1.3.2 | BT_0028 or BT_3708 or BT_4363 | -
RMPA: Rhamnulose-1-phosphate aldolase | L-Rhamnulose 1-phosphate ⇌ Dihydroxyacetone phosphate + lald-L | cytosol | 4.1.2.19 | BT_3766 | -
TGBPA: Tagatose-bisphosphate aldolase | tagdp-D ⇌ Dihydroxyacetone phosphate + Glyceraldehyde 3-phosphate | cytosol | 4.1.2.40 | - | -
GALS3: a-galactosidase (melibiose) | H2O + Melibiose C12H22O11 → D-Galactose + glc-D | cytosol | 3.2.1.22 | BT_1871 or BT_2851 or BT_3065 or BT_3131 or BT_3133 or BT_3410 | -
XYLI2: xylose isomerase | glc-D ⇌ D-Fructose | cytosol | 5.3.1.5 | BT_0793 | -
HEX7: hexokinase (D-fructose:ATP) | ATP C10H12N5O13P3 + D-Fructose → ADP C10H12N5O10P2 + D-Fructose 6-phosphate + H+ | cytosol | 2.7.1.1, 2.7.1.4 | BT_1757 or BT_3305 | -
GLCS2: glycogen synthase (UDPGlc) | UDPglucose → Glycogen C6H10O5 + H+ + UDP C9H11N2O12P2 | cytosol | - | BT_1294 or BT_4307 | -
GUI1: glucuronate isomerase (D-glucuronate) | D-Glucuronate ⇌ D-Fructuronate | cytosol | 5.3.1.12 | BT_0823 | -
MANAO: Mannonate oxidoreductase | D-Mannonate + NAD+ ⇌ D-Fructuronate + H+ + NADH | cytosol | 1.1.1.57 | BT_0130 or BT_1433 | -
GUI2: glucuronate isomerase (D-galacturonate) | D-Galacturonate ⇌ D-Tagaturonate | cytosol | 5.3.1.12 | BT_0823 | -
TAGURr: tagaturonate reductase | D-Altronate + NAD+ ⇌ H+ + NADH + D-Tagaturonate | cytosol | 1.1.1.58 | BT_0825 | -
HEX4: hexokinase (D-mannose:ATP) | ATP C10H12N5O13P3 + D-Mannose → ADP C10H12N5O10P2 + H+ + D-Mannose 6-phosphate | cytosol | 2.7.1.1, 2.7.1.7 | BT_2430 or BT_2493 or BT_4654 | -
PMANM: phosphomannomutase | D-Mannose 1-phosphate ⇌ D-Mannose 6-phosphate | cytosol | 5.4.2.8 | BT_3950 or BT_1548 | -
MME: methylmalonyl-CoA epimerase | (R)-Methylmalonyl-CoA ⇌ (S)-Methylmalonyl-CoA | cytosol | 5.1.99.1 | BT_1685 | -
MMCD: Methylmalonyl-CoA decarboxylase | H+ + (S)-Methylmalonyl-CoA → CO2 + Propanoyl-CoA | cytosol | 4.1.1.41, 4.1.1.9 | BT_1686 and BT_1689 and BT_4415 | -
PTA2: Phosphate acetyltransferase | Phosphate + Propanoyl-CoA → CoA + Propanoyl phosphate | cytosol | 2.3.1.222, 2.3.1.8 | BT_3692 | -
PPAKr: Propionate kinase | ADP C10H12N5O10P2 + Propanoyl phosphate ⇌ ATP C10H12N5O13P3 + Propionate (n-C3:0) | cytosol | 2.7.2.15 | BT_3693 | -
MNNH: D-mannonate hydrolyase | D-Mannonate → 2-Dehydro-3-deoxy-D-gluconate + H2O | cytosol | 4.2.1.8 | BT_0129 or BT_1432 | -
OBTFL: 2-Oxobutanoate formate lyase | 2-Oxobutanoate + CoA → Formate + Propanoyl-CoA | cytosol | 2.3.1, 2.3.1.54 | (BT_1055 and BT_2955) or (BT_4738 and BT_1055) or (BT_2955 and BT_2956) or (BT_4737 and BT_4738) | -
PFK_2: Phosphofructokinase | ATP C10H12N5O13P3 + tag6p-D → ADP C10H12N5O10P2 + H+ + tagdp-D | cytosol | 2.7.1.11, 2.7.1.144, 2.7.1.56 | BT_1102 or BT_2062 or BT_3356 | -
PGLYCP: Phosphoglycolate phosphatase | 2-Phosphoglycolate + H2O → Glycolate C2H3O3 + Phosphate | cytosol | 3.1.3.18 | BT_4184 or BT_4315 | -
GLYCTO2: Glycolate oxidase | Glycolate C2H3O3 + Ubiquinone-8 → Glyoxylate + Ubiquinol-8 | cytosol | - | BT_4455 | -
GLYCTO3: Glycolate oxidase | Glycolate C2H3O3 + Menaquinone 8 → Glyoxylate + Menaquinol 8 | cytosol | - | BT_4455 | -
GLYCTO4: Glycolate oxidase | 2-Demethylmenaquinone 8 + Glycolate C2H3O3 → 2-Demethylmenaquinol 8 + Glyoxylate | cytosol | - | BT_4455 | -
RMI: L-rhamnose isomerase | L-Rhamnose ⇌ L-Rhamnulose | cytosol | 5.3.1.14 | BT_3764 | -
RMK: rhamnulokinase | ATP C10H12N5O13P3 + L-Rhamnulose → ADP C10H12N5O10P2 + H+ + L-Rhamnulose 1-phosphate | cytosol | 2.7.1.5 | BT_3763 | -
SUCR: sucrose hydrolyzing enzyme | H2O + Sucrose C12H22O11 → D-Fructose + glc-D | cytosol | 2.4.1.10, 2.4.1.4, 2.4.1.9 | BT_1765 | -
UDPG4E: UDPglucose 4-epimerase | UDPglucose ⇌ UDPgalactose | cytosol | 5.1.3.2 | BT_0623 or BT_2887 | -
UGLT: UDPglucose--hexose-1-phosphate uridylyltransferase | Alpha-D-Galactose 1-phosphate + UDPglucose ⇌ D-Glucose 1-phosphate + UDPgalactose | cytosol | 2.7.7.12 | - | -
PGMT: phosphoglucomutase | D-Glucose 1-phosphate ⇌ D-Glucose 6-phosphate | cytosol | 5.4.2.2, 5.4.2.5, 5.4.2.8 | BT_1548 or BT_3950 | -
XYLI1: xylose isomerase | xyl-D ⇌ xylu-D | cytosol | 5.3.1.5 | BT_0793 | -
AMALT1: Amylomaltase (maltotriose) | Maltose C12H22O11 + Maltotriose C18H32O16 → glc-D + Maltotetraose | cytosol | 2.4.1.25 | BT_2146 | -
AMALT2: Amylomaltase (maltotetraose) | Maltose C12H22O11 + Maltotetraose → glc-D + Maltopentaose | cytosol | 2.4.1.25 | BT_2146 | -
AMALT3: Amylomaltase (maltopentaose) | Maltose C12H22O11 + Maltopentaose → glc-D + Maltohexaose | cytosol | 2.4.1.25 | BT_2146 | -
AMALT4: Amylomaltase (maltohexaose) | Maltose C12H22O11 + Maltohexaose → glc-D + Maltoheptaose | cytosol | 2.4.1.25 | BT_2146 | -
MLTG5: Maltodextrin glucosidase (maltoheptaose) | H2O + Maltoheptaose → glc-D + Maltohexaose | cytosol | 3.2.1.20 | BT_4690 | -
MLTG4: Maltodextrin glucosidase (maltohexaose) | H2O + Maltohexaose → glc-D + Maltopentaose | cytosol | 3.2.1.20 | BT_4690 | -
MLTG3: Maltodextrin glucosidase (maltopentaose) | H2O + Maltopentaose → glc-D + Maltotetraose | cytosol | 3.2.1.20, 3.2.1.74 | BT_4690 | -
MLTG2: Maltodextrin glucosidase (maltotetraose) | H2O + Maltotetraose → glc-D + Maltotriose C18H32O16 | cytosol | - | BT_4690 | -
MLTG1: Maltodextrin glucosidase (maltotriose) | H2O + Maltotriose C18H32O16 → glc-D + Maltose C12H22O11 | cytosol | 3.2.1.20 | BT_4690 | -